glutaryl-CoA degradation in Serinicoccus marinus
Subsystem of Serinicoccus-marinus (paromita98/RECONSTRUCTION-OF-GENOME-SCALE-METABOLIC-MODEL), a genome-scale metabolic model of Serinicoccus marinus. It holds 25 reactions and 8 genes.

1. Acetyl-CoA:acetyl-CoA C-acetyltransferase, EC 2.3.1.9
   2 Acetyl-CoA <=> CoA + Acetoacetyl-CoA  (cytosol)
   Genes: NZ_CP043808_1_1685026_1683836 or NZ_CP043808_1_2551709_2550525 or NZ_CP043808_1_568861_567644

2. (S)-3-Hydroxybutanoyl-CoA:NAD+ oxidoreductase, EC 1.1.1.35
   NAD + (S)-3-Hydroxybutyryl-CoA <=> H+ + NADH + Acetoacetyl-CoA  (cytosol)
   Genes: NZ_CP043808_1_235633_234791 or NZ_CP043808_1_659720_661366

3. butanoyl-CoA:acetyl-CoA C-butanoyltransferase, EC 2.3.1.9, 2.3.1.16
   Acetyl-CoA + Butyryl-CoA <=> CoA + 3-Oxohexanoyl-CoA  (cytosol)
   Genes: NZ_CP043808_1_2551709_2550459 or NZ_CP043808_1_568861_567644

4. (S)-Hydroxyhexanoyl-CoA:NAD+ oxidoreductase, EC 1.1.1.211
   NAD + (S)-Hydroxyhexanoyl-CoA <=> H+ + NADH + 3-Oxohexanoyl-CoA  (cytosol)
   Genes: NZ_CP043808_1_235633_234791 or NZ_CP043808_1_659720_661366

5. Glutaryl-CoA:(acceptor) 2,3-oxidoreductase (decarboxylating), EC 1.3.8.6
   H+ + FAD + Glutaryl-CoA => CO2 + Crotonyl-CoA + FADH2  (cytosol)
   Genes: NZ_CP043808_1_1190269_1189148 or NZ_CP043808_1_3218600_3217449

6. (S)-3-Hydroxybutanoyl-CoA hydro-lyase, EC 4.2.1.150
   (S)-3-Hydroxybutyryl-CoA <=> H2O + Crotonyl-CoA  (cytosol)

7. (3R)-3-Hydroxybutanoyl-CoA hydro-lyase, EC 4.2.1.150
   (R)-3-Hydroxybutanoyl-CoA <=> H2O + Crotonyl-CoA  (cytosol)

8. rxn03874, EC 4.2.1.150
   H2O + H+ + Crotonyl-CoA <=> 3-Hydroxybutanoyl-CoA  (cytosol)

9. (S)-3-Hydroxyhexadecanoyl-CoA:NAD+ oxidoreductase, EC 1.1.1.211
   NAD + (S)-3-Hydroxyhexadecanoyl-CoA <=> H+ + NADH + 3-Oxopalmitoyl-CoA  (cytosol)
   Genes: NZ_CP043808_1_235633_234791 or NZ_CP043808_1_659720_661366

10. (S)-3-Hydroxydodecanoyl-CoA:NAD+ oxidoreductase, EC 1.1.1.211
   NAD + (S)-3-Hydroxydodecanoyl-CoA <=> H+ + NADH + 3-Oxododecanoyl-CoA  (cytosol)
   Genes: NZ_CP043808_1_235633_234791 or NZ_CP043808_1_659720_661366

11. (S)-Hydroxydecanoyl-CoA:NAD+ oxidoreductase, EC 1.1.1.211
   NAD + (S)-Hydroxydecanoyl-CoA <=> H+ + NADH + 3-Oxodecanoyl-CoA  (cytosol)
   Genes: NZ_CP043808_1_235633_234791 or NZ_CP043808_1_659720_661366

12. (S)-Hydroxyoctanoyl-CoA:NAD+ oxidoreductase, EC 1.1.1.211
   NAD + (S)-Hydroxyoctanoyl-CoA <=> H+ + NADH + 3-Oxooctanoyl-CoA  (cytosol)
   Genes: NZ_CP043808_1_235633_234791 or NZ_CP043808_1_659720_661366

13. 3alpha,7alpha,24-trihydroxy-5beta-cholestanoyl-CoA:NAD+ oxidoreductase, EC 1.1.1.35
   NAD + 3alpha,7alpha,24-Trihydroxy-5beta-cholestanoyl-CoA <=> H+ + NADH + 3alpha,7alpha-Dihydroxy-5beta-24-oxocholestanoyl-CoA  (cytosol)
   Genes: NZ_CP043808_1_235633_234791 or NZ_CP043808_1_659720_661366

14. 3alpha,7alpha,12alpha,24-tetrahydroxy-5beta-cholestanoyl-CoA:NAD+ oxidoreductase, EC 1.1.1.35
   NAD + 3alpha,7alpha,12alpha,24-Tetrahydroxy-5beta-cholestanoyl-CoA <=> H+ + NADH + 3alpha,7alpha,12alpha-Trihydroxy-5beta-24-oxocholestanoyl-CoA  (cytosol)
   Genes: NZ_CP043808_1_235633_234791 or NZ_CP043808_1_659720_661366

15. 3alpha,7alpha,12alpha,24-tetrahydroxy-5beta-cholestanoyl-CoA:NAD+ oxidoreductase, EC 1.1.1.35
   NAD + (24R,25R)-3alpha,7alpha,12alpha,24-Tetrahydroxy-5beta-cholestan-26- oyl-CoA <=> H+ + NADH + 3alpha,7alpha,12alpha-Trihydroxy-5beta-24-oxocholestanoyl-CoA  (cytosol)
   Genes: NZ_CP043808_1_235633_234791 or NZ_CP043808_1_659720_661366

16. (3S)-3-Hydroxyacyl-CoA:NAD+ oxidoreductase, EC 1.1.1.35
   NAD + (Hydroxymethylphenyl)succinyl-CoA <=> H+ + NADH + Benzoylsuccinyl-CoA  (cytosol)
   Genes: NZ_CP043808_1_235633_234791 or NZ_CP043808_1_659720_661366

17. (S)-3-hydroxyacyl-CoA:NAD+ oxidoreductase, EC 1.1.1.35
   H+ + NADH + 3-Oxoadipyl-CoA => NAD + (3S)-3-Hydroxyadipyl-CoA  (cytosol)
   Genes: NZ_CP043808_1_235633_234791 or NZ_CP043808_1_659720_661366

18. (3S)-3-Hydroxyacyl-CoA:NAD+ oxidoreductase, EC 1.1.1.211
   NAD + (S)-3-Hydroxyacyl-CoA <=> H+ + NADH + 3-Oxoacyl-CoA  (cytosol)
   Genes: NZ_CP043808_1_235633_234791 or NZ_CP043808_1_659720_661366

19. (S)-3-Hydroxytetradecanoyl-CoA:NAD+ oxidoreductase, EC 1.1.1.211
   H+ + NADH + 3-Oxotetradecanoyl-CoA => NAD + (S)-3-Hydroxytetradecanoyl-CoA  (cytosol)
   Genes: NZ_CP043808_1_235633_234791 or NZ_CP043808_1_659720_661366

20. rxn07680, EC 1.1.1.211
   NAD + 3-Hydroxy-OPC8-CoA <=> H+ + NADH + 3-Oxo-OPC8-CoA  (cytosol)
   Genes: NZ_CP043808_1_235633_234791 or NZ_CP043808_1_659720_661366

21. rxn07684, EC 1.1.1.211
   NAD + 3-Hydroxy-OPC6-CoA <=> H+ + NADH + 3-Oxo-OPC6-CoA  (cytosol)
   Genes: NZ_CP043808_1_235633_234791 or NZ_CP043808_1_659720_661366

22. rxn07688, EC 1.1.1.211
   NAD + 3-Hydroxy-OPC4-CoA <=> H+ + NADH + 3-Oxo-OPC4-CoA  (cytosol)
   Genes: NZ_CP043808_1_235633_234791 or NZ_CP043808_1_659720_661366

23. 3-hydroxy-5-methylhex-4-enoyl-CoA:NAD+ oxidoreductase, EC 1.1.1.35
   NAD + 3-Hydroxy-5-methylhex-4-enoyl-CoA <=> H+ + NADH + 5-Methyl-3-oxo-4-hexenoyl-CoA  (cytosol)
   Genes: NZ_CP043808_1_235633_234791 or NZ_CP043808_1_659720_661366

24. 3-hydroxyacyl-CoA dehydrogenase (3-oxooctadecanoyl-CoA), EC 1.1.1.35
   NAD + (S)-3-Hydroxyoctadecanoyl-CoA => H+ + NADH + 3-Oxostearoyl-CoA  (cytosol)
   Genes: NZ_CP043808_1_235633_234791 or NZ_CP043808_1_659720_661366

25. 3-Hydroxy-2-methylpropanoate:NAD+ oxidoreductase, EC 1.1.1.35
   NAD + (2R)-3-hydroxy-2-methylpropanoate <=> H+ + NADH + (2S)-2-methyl-3-oxopropanoate  (cytosol)
   Genes: NZ_CP043808_1_235633_234791 or NZ_CP043808_1_659720_661366

Genes: NZ_CP043808_1_1685026_1683836, NZ_CP043808_1_2551709_2550525, NZ_CP043808_1_568861_567644, NZ_CP043808_1_2551709_2550459, NZ_CP043808_1_235633_234791, NZ_CP043808_1_659720_661366, NZ_CP043808_1_1190269_1189148, NZ_CP043808_1_3218600_3217449